AGORA2 Escherichia coli str clone D i2: genome-scale metabolic model of Escherichia coli str clone D i2 (version 2.01)
AGORA2 reconstructs the metabolism of human-associated microbes: drafts from KBase/ModelSEED refined with the DEMETER pipeline (Heinken et al. 2023, PMID 36658342).

The model has 3138 reactions, 2559 metabolites and 936 genes. Metabolites by compartment: cytosol 1469, extracellular space 545, periplasm 545.

Subsystems (reactions, genes):
- Transport, periplasmatic: 1128, 0
- Exchange/demand reaction: 567, 102
- Glycerophospholipid metabolism: 190, 29
- Drug metabolism: 182, 4
- Fatty acid synthesis: 127, 11
- Nucleotide interconversion: 77, 51
- Cell wall biosynthesis: 36, 22
- Reactions with no subsystem: 36, 12
- Arginine and proline metabolism: 34, 31
- Glycolysis/gluconeogenesis: 33, 44
- Lipopolysaccharide biosynthesis: 30, 21
- Valine, leucine, and isoleucine metabolism: 28, 29
- Ubiquinone and other terpenoid-quinone biosynthesis: 28, 17
- Pentose phosphate pathway: 28, 26
- Citric acid cycle: 25, 41
- Pyruvate metabolism: 24, 41
- Folate metabolism: 24, 19
- Pyrimidine synthesis: 23, 17
- Glycine, serine, alanine, and threonine metabolism: 22, 28
- Methionine and cysteine metabolism: 20, 22
- Vitamin B12 metabolism: 20, 11
- Starch and sucrose metabolism: 20, 14
- Fructose and mannose metabolism: 19, 20
- Peptide metabolism: 18, 8
- NAD metabolism: 18, 20
- Biotin metabolism: 17, 9
- Pentose and glucuronate interconversions: 16, 19
- Terpenoid backbone biosynthesis: 16, 9
- Lysine metabolism: 15, 12
- Purine catabolism: 15, 20
- Phenylalanine metabolism: 15, 21
- Vitamin B6 metabolism: 14, 14
- Thiamine metabolism: 14, 14
- Vitamin B2 metabolism: 14, 16
- Glyoxylate and dicarboxylate metabolism: 14, 24
- Aminosugar metabolism: 13, 15
- Purine synthesis: 13, 12
- CoA synthesis: 12, 10
- Histidine metabolism: 12, 9
- Pyrimidine catabolism: 12, 10
- Propanoate metabolism: 11, 13
- Tryptophan metabolism: 11, 13
- Galactose metabolism: 11, 15
- Glutamate metabolism: 10, 14
- Fatty acid oxidation: 10, 9
- Alanine and aspartate metabolism: 10, 14
- Heme synthesis: 9, 8
- Butanoate metabolism: 8, 10
- Glutathione metabolism: 8, 13
- Sulfur metabolism: 8, 10
- Urea cycle: 7, 10
- Ascorbate and aldarate metabolism: 6, 6
- Tyrosine metabolism: 6, 10
- Unassigned: 5, 4
- Nucleotide salvage pathway: 4, 4
- Others: 4, 4
- Cholesterol metabolism: 4, 3
- Bile acid metabolism: 3, 0
- Tetrahydrobiopterin metabolism: 3, 2
- Plant polysaccharide degradation: 3, 1
- Inositol phosphate metabolism: 3, 1
- Nitrogen metabolism: 3, 2
- ROS detoxification: 3, 6
- Aminobenzoate degradation: 2, 2
- Beta-alanine metabolism: 2, 2
- Biosynthesis of siderophore group nonribosomal peptides: 2, 3
- Nucleotide sugar metabolism: 2, 4
- tRNA Charging: 2, 2
- Carbon fixation pathways in prokaryotes: 1, 2
- Benzoate degradation: 1, 0
- Transport, extracellular: 1, 0
- Heparan sulfate degradation: 1, 1
- Miscellaneous: 1, 1
- Squalene and cholesterol synthesis: 1, 1
- Oxidative phosphorylation: 1, 1
- Selenoamino acid metabolism: 1, 1
- Naphthalene degradation: 1, 4